A_muciniphila (behzadk/ParaGEM): Purine metabolism
Organism: an organism or community that the file does not name
3 reactions and 1 gene.
The model file names no subsystems; reactions are grouped by the subsystem or pathway that their identifiers have in BiGG, VMH, KEGG or MetaCyc, so a group may be only a fragment of its pathway.

1. Deoxyadenosine kinase, EC 2.7.1.76
   ATP + Deoxyadenosine → ADP + DAMP + H+  (cytosol)

2. Deoxyguanosine kinase, EC 2.7.1.113, 2.7.1.145, 2.7.1.74
   ATP + Deoxyguanosine → ADP + DGMP + H+  (cytosol)

3. Nucleoside diphosphate kinase  ATPIDP, EC 2.7.4.6
   ATP + IDP → ADP + ITP  (cytosol)
   Genes: ACD05400_1